Nucleotide Metabolism in an organism or community that the file does not name
Subsystem of SRR9220395.asm1 (Gibbons-Lab/2021_microbiome_course_data), a genome-scale metabolic model of an organism or community that the file does not name. It holds 50 reactions and 21 genes.
The model file names no subsystems; reactions are grouped by the subsystem or pathway that their identifiers have in BiGG, VMH, KEGG or MetaCyc, so a group may be only a fragment of its pathway.

- AMP + Inorganic triphosphate <=> ADP + Diphosphate in the cytosol. Adenylate kinase (Inorganic triphosphate) (EC 2.7.4.3), encoded by k141_232_23.
- AMP + Inorganic triphosphate <=> ADP + Diphosphate in the cytosol. Adenylate kinase (Inorganic triphosphate), encoded by k141_232_23.
- ADPribose + H2O => AMP + Alpha-D-Ribose 5-phosphate + 2 H+ in the cytosol. ADPribose diphosphatase, encoded by k141_166_12.
- 5-amino-1-(5-phospho-D-ribosyl)imidazole + ATP + Bicarbonate => 5-amino-1-(5-phospho-D-ribosyl)imidazole-4-carboxylate + ADP + H+ + Phosphate in the cytosol. NCAIR synthetase and NCAIR mutase, encoded by k141_50_73 and k141_50_74.
- ATP + Pyridoxamine => ADP + Pyridoxamine 5'-phosphate + H+ in the cytosol. ATP pyridoxal 5'-phosphotransferase, encoded by k141_203_137.
- ATP + CO2 + Ammonium => ADP + Carbamoyl phosphate + 2 H+ in the cytosol. Carbamate kinase, encoded by k141_16_35.
- L-Aspartate + Carbamoyl phosphate => N-Carbamoyl-L-aspartate + H+ + Phosphate in the cytosol. Aspartate carbamoyltransferase, encoded by k141_46_11.
- Cytidine + DTTP <=> CMP + DTDP + H+ in the cytosol. DTTP cytidine 5'-phosphotransferase, encoded by k141_71_18.
- DTTP + NAD+ <=> DTDP + NADP+ + H+ in the cytosol. NAD kinase dTTP, encoded by k141_197_39.
- CMP + H2O + H+ => Ammonium + UMP in the cytosol. CMP deaminase (EC 3.5.4.12), encoded by k141_50_34.
- ATP + Ammonium + UTP => ADP + CTP + 2 H+ + Phosphate in the cytosol. CTP synthase  NH3 (EC 6.3.4.2), encoded by k141_100_9.
- ATP + Cytidine => ADP + CMP + H+ in the cytosol. Cytidine kinase (ATP), encoded by k141_71_18.
- Cytidine + GTP => CMP + GDP + H+ in the cytosol. Cytidine kinase (GTP), encoded by k141_71_18.
- Cytidine + DGTP <=> CMP + DGDP + H+ in the cytosol. Cytidylate kinase (dCMP,dGTP), encoded by k141_71_18.
- Cytidine + DATP => CMP + DADP + H+ in the cytosol. DATP cytidine 5'-phosphotransferase, encoded by k141_71_18.
- ATP + Deoxyadenosine => ADP + DAMP + H+ in the cytosol. Deoxyadenosine kinase, encoded by k141_170_25.
- DATP + Uridine => DADP + UMP + H+ in the cytosol. DATP uridine 5'-phosphotransferase, encoded by k141_71_18.
- Cytidine + DCTP => CMP + DCDP + H+ in the cytosol. DCTP cytidine 5'-phosphotransferase, encoded by k141_71_18.
- ATP + Deoxyguanosine => ADP + DGMP + H+ in the cytosol. ATP deoxyguanosine 5'-phosphotransferase, encoded by k141_170_25.
- DGTP + Uridine => DGDP + UMP + H+ in the cytosol. DGTP uridine 5'-phosphotransferase, encoded by k141_71_18.
- (S)-Dihydroorotate + NAD+ => H+ + NADH + Orotate in the cytosol. Dihydoorotic acid dehydrogenase NAD, encoded by k141_46_6 and k141_46_7.
- ATP + Deoxyribose => 2-Deoxy-D-ribose 5-phosphate + ADP + H+ in the cytosol. Deoxyribokinase, encoded by k141_166_32.
- DTTP + Uridine => DTDP + UMP + H+ in the cytosol. DTTP uridine 5'-phosphotransferase, encoded by k141_71_18.
- Cytidine + DUTP => CMP + DUDP + H+ in the cytosol. DUTP cytidine 5'-phosphotransferase, encoded by k141_71_18.
- Deoxyuridine + Phosphate <=> 2-Deoxy-D-ribose 1-phosphate + Uracil in the cytosol. Deoxyuridine phosphorylase, encoded by k141_24_14 or k141_24_23.
- Deoxyadenosine + Phosphate <=> 2-Deoxy-D-ribose 1-phosphate + Adenine in the cytosol. Purine-nucleoside phosphorylase (Deoxyadenosine), encoded by k141_24_14.
- Deoxyguanosine + Phosphate <=> 2-Deoxy-D-ribose 1-phosphate + Guanine in the cytosol. Purine-nucleoside phosphorylase (Deoxyguanosine), encoded by k141_24_14.
- Deoxyinosine + Phosphate <=> 2-Deoxy-D-ribose 1-phosphate + Hypoxanthine in the cytosol. Purine-nucleoside phosphorylase (Deoxyinosine), encoded by k141_24_14.
- Inosine + Phosphate <=> Hypoxanthine + Alpha-D-Ribose 1-phosphate in the cytosol. Purine-nucleoside phosphorylase (Inosine), encoded by k141_24_14.
- Adenosine + Phosphate <=> Adenine + Alpha-D-Ribose 1-phosphate in the cytosol. Purine-nucleoside phosphorylase (Adenosine), encoded by k141_24_14.
- Phosphate + Xanthosine <=> Alpha-D-Ribose 1-phosphate + Xanthine in the cytosol. Purine-nucleoside phosphorylase (Xanthosine), encoded by k141_24_14.
- Cytidine + Phosphate <=> Cytosine + Alpha-D-Ribose 1-phosphate in the cytosol. Pyrimidine-nucleoside phosphorylase (cytosine), encoded by k141_24_23.
- DUTP + Uridine => DUDP + UMP + H+ in the cytosol. DUTP uridine 5'-phosphotransferase, encoded by k141_71_18.
- ATP + L-Glutamate + TRNA (Glu) => AMP + L-Glutamyl-tRNA(Glu) + Diphosphate in the cytosol. Glutamyl-tRNA synthetase, encoded by k141_117_6.
- 5-Methylcytosine + H2O + H+ => Ammonium + Thymine in the cytosol. 5-Methylcytosine aminohydrolase (EC 3.5.4.1), encoded by k141_199_44.
- DITP(4-) + H2O => DIMP C10H12N4O7P + Diphosphate + H+ in the cytosol. Nucleoside triphosphate pyrophosphorylase (ditp), encoded by k141_93_23.
- H2O + XTP => Diphosphate + Xanthosine 5'-phosphate + H+ in the cytosol. Nucleoside triphosphate pyrophosphorylase (xtp), encoded by k141_93_23.
- DGTP + H2O => DGMP + Diphosphate + H+ in the cytosol. Nucleoside triphosphate pyrophosphorylase (dgtp), encoded by k141_93_23.
- GTP + H2O => GMP + Diphosphate + H+ in the cytosol. Nucleoside triphosphate pyrophosphorylase (gtp), encoded by k141_93_23.
- H2O + UTP => Diphosphate + UMP + H+ in the cytosol. Nucleoside triphosphate pyrophosphorylase (utp), encoded by k141_93_23.
- H2O + ITP => IMP + Diphosphate + H+ in the cytosol. Nucleoside triphosphate pyrophosphorylase (itp), encoded by k141_93_23.
- Guanosine + Phosphate => Guanine + Alpha-D-Ribose 1-phosphate in the cytosol. Purine-nucleoside phosphorylase (Guanosine), encoded by k141_24_14.
- Phosphate + Uridine => Alpha-D-Ribose 1-phosphate + Uracil in the cytosol. Pyrimidine-nucleoside phosphorylase (uracil), encoded by k141_24_23.
- Cytidine + UTP => CMP + UDP + H+ in the cytosol. UTP cytidine 5'-phosphotransferase, encoded by k141_71_18.
- DCTP + Uridine => DCDP + UMP + H+ in the cytosol. DCTP uridine 5'-phosphotransferase, encoded by k141_71_18.
- Uridine + UTP => UDP + UMP + H+ in the cytosol. UTP uridine 5'-phosphotransferase, encoded by k141_71_18.
- ATP + Uridine => ADP + UMP + H+ in the cytosol. Uridine kinase (ATP:Uridine), encoded by k141_71_18.
- GTP + Uridine => GDP + UMP + H+ in the cytosol. Uridine kinase (GTP:Uridine), encoded by k141_71_18.
- ITP + Uridine => IDP + UMP + H+ in the cytosol. Uridine kinase (ITP:Uridine), encoded by k141_71_18.
- Cytidine + ITP => CMP + IDP + H+ in the cytosol. ITP cytidine 5'-phosphotransferase, encoded by k141_203_78.

Genes: k141_232_23, k141_166_12, k141_50_73, k141_50_74, k141_46_11, k141_203_137, k141_16_35, k141_71_18, k141_50_34, k141_100_9, k141_170_25, k141_46_6, k141_46_7, k141_166_32, k141_24_14, k141_24_23, k141_117_6, k141_199_44, k141_197_39, k141_93_23, k141_203_78